modelPP_Inulinase (edkerk/pcSecYeastSpecies): Transport, Mitochondrial
Organism: Komagataella phaffii GS115
79 reactions.
The model file names no subsystems; reactions are grouped by the subsystem or pathway that their identifiers have in BiGG, VMH, KEGG or MetaCyc, so a group may be only a fragment of its pathway.

1. 3-Carboxy-4-methyl-2-oxopentanoate transport, diffusion, mitochondrial
   3-Carboxy-4-methyl-2-oxopentanoate [cytoplasm] <-> 3-Carboxy-4-methyl-2-oxopentanoate [mitochondrion]

2. 4-aminobutanal mitochondrial transport via diffusion
   4-Aminobutanal [cytoplasm] <-> 4-Aminobutanal [mitochondrion]

3. 4-aminobutanoate mitochondrial transport via diffusion
   4-Aminobutanoate [cytoplasm] <-> 4-Aminobutanoate [mitochondrion]

4. 4-hydroxy-2-oxoglutarate mitochondrial transport via diffusion
   4-Hydroxy-2-oxoglutarate [cytoplasm] <-> 4-Hydroxy-2-oxoglutarate [mitochondrion]

5. trans-4-hydroxy-L-proline mitochondrial transport via diffusion
   trans-4-Hydroxy-L-proline [cytoplasm] <-> trans-4-Hydroxy-L-proline [mitochondrion]

6. adenine reversible transport, mitochondria
   Adenine [cytoplasm] <-> Adenine [mitochondrion]

7. arginine mitochondrial transport via proton symport
   H+ [cytoplasm] + L-Arginine [cytoplasm] -> H+ [mitochondrion] + L-Arginine [mitochondrion]

8. asparagine mitochondrial transport via proton transport
   H+ [cytoplasm] + L-Asparagine [cytoplasm] -> H+ [mitochondrion] + L-Asparagine [mitochondrion]

9. L-erythro-4-hydroxyglutamate mitochondrial transport via diffusion
   L-erythro-4-Hydroxyglutamate [cytoplasm] <-> L-erythro-4-Hydroxyglutamate [mitochondrion]

10. D-erythrose 4-phosphate mtiochondrial transport via diffusion
   D-Erythrose 4-phosphate [cytoplasm] <-> D-Erythrose 4-phosphate [mitochondrion]

11. guanosine facilated transport in mitochondria
   H+ [cytoplasm] + Guanosine [cytoplasm] -> H+ [mitochondrion] + Guanosine [mitochondrion]

12. guanine mitochondrial transport via diffusion
   Guanine [cytoplasm] <-> Guanine [mitochondrion]

13. indole-3-acetate mitochondrial transport via diffusion
   Indole-3-acetate [cytoplasm] <-> Indole-3-acetate [mitochondrion]

14. L-lactate transport, mitochondrial
   H+ [cytoplasm] + L-Lactate [cytoplasm] -> H+ [mitochondrion] + L-Lactate [mitochondrion]

15. Lysine mitochondrial transport via proton symport
   H+ [cytoplasm] + L-Lysine [cytoplasm] -> H+ [mitochondrion] + L-Lysine [mitochondrion]

16. histidine mitochondrial transport via proton symport
   H+ [cytoplasm] + L-Histidine [cytoplasm] -> H+ [mitochondrion] + L-Histidine [mitochondrion]

17. NMN mitochondrial transport via proton symport
   H+ [cytoplasm] + Nicotinamide D-ribonucleotide [cytoplasm] -> H+ [mitochondrion] + Nicotinamide D-ribonucleotide [mitochondrion]

18. panthetheine 4'-phosphate reversible mitochondrial transport
   Pantetheine 4'-phosphate [cytoplasm] <-> Pantetheine 4'-phosphate [mitochondrion]

19. Adenosine 3',5'-bisphosphate mitochondrial transport
   Adenosine 3',5'-bisphosphate [cytoplasm] <-> Adenosine 3',5'-bisphosphate [mitochondrion]

20. Phenylalanine mitochondrial transport via proton symport
   H+ [cytoplasm] + L-Phenylalanine [cytoplasm] -> H+ [mitochondrion] + L-Phenylalanine [mitochondrion]

21. PRPP reversible transport, mitochondrial
   5-Phospho-alpha-D-ribose 1-diphosphate [cytoplasm] <-> 5-Phospho-alpha-D-ribose 1-diphosphate [mitochondrion]

22. Quinolinate reversible mitochondrial transport
   Quinolinate [cytoplasm] <-> Quinolinate [mitochondrion]

23. Riboflavin reversible mitochondrial transport
   Riboflavin [cytoplasm] -> Riboflavin [mitochondrion]

24. tryptophan mitochondrial transport via proton symport
   H+ [cytoplasm] + L-Tryptophan [cytoplasm] -> H+ [mitochondrion] + L-Tryptophan [mitochondrion]

25. tyrosine mitochondrial transport via proton symport
   H+ [cytoplasm] + L-Tyrosine [cytoplasm] <-> H+ [peroxisome] + L-Tyrosine [peroxisome]

26. Farnesyl diphosphate transport into mitochondria
   Farnesyl diphosphate [cytoplasm] <-> Farnesyl diphosphate [mitochondrion]

27. 2-Dehydro-3-deoxy-D-arabino-heptonate7-phohsphate mitochondrial transport via diffusion
   2-Dehydro-3-deoxy-D-arabino-heptonate 7-phosphate [cytoplasm] <-> 2-Dehydro-3-deoxy-D-arabino-heptonate 7-phosphate [mitochondrion]

28. 2-oxoadipate transport out of mitochondria via diffusion
   2-Oxoadipate [mitochondrion] -> 2-Oxoadipate [cytoplasm]

29. 3-(4-hydroxyphenyl)pyruvate mitochondrial transport via proton symport
   H+ [cytoplasm] + 3-(4-Hydroxyphenyl)pyruvate [cytoplasm] -> H+ [mitochondrion] + 3-(4-Hydroxyphenyl)pyruvate [mitochondrion]

30. 3-Octaprenyl-4-hydroxybenzoate mitochondrial transport
   3-Hexaprenyl-4-hydroxybenzoate [cytoplasm] <-> 3-Hexaprenyl-4-hydroxybenzoate [mitochondrion]

31. 4-Aminobenzoate mitochondrial transport via diffusion
   4-Aminobenzoate [cytoplasm] <-> 4-Aminobenzoate [mitochondrion]

32. O-acetylcarnintine transport into mitochondria via diffusion
   O-Acetylcarnitine [cytoplasm] -> O-Acetylcarnitine [mitochondrion]

33. aspartate mitochondrial transport via proton symport
   H+ [cytoplasm] + L-Aspartate [cytoplasm] -> H+ [mitochondrion] + L-Aspartate [mitochondrion]

34. L-carnitine transport out of mitochondria via diffusion
   Carnitine [mitochondrion] -> Carnitine [cytoplasm]

35. dhnpt mitochondrial transport, EC 5.1.99.
   Dihydroneopterin [cytoplasm] <-> Dihydroneopterin [mitochondrion]

36. Dihydropteroate mitochondrial transport via diffusion
   Dihydropteroate [cytoplasm] <-> Dihydropteroate [mitochondrion]

37. D-lactate transport, mitochondrial
   H+ [cytoplasm] + D-Lactate [cytoplasm] -> H+ [mitochondrion] + D-Lactate [mitochondrion]

38. D-lactate/pyruvate antiport, mitochondrial
   Pyruvate [mitochondrion] + D-Lactate [cytoplasm] <-> Pyruvate [cytoplasm] + D-Lactate [mitochondrion]

39. pyruvate mitochondrial transport via proton symport
   H+ [cytoplasm] + Pyruvate [cytoplasm] -> H+ [mitochondrion] + Pyruvate [mitochondrion]

40. glycoaldehyde mitochondrial transport
   Glycolaldehyde [cytoplasm] <-> Glycolaldehyde [mitochondrion]

41. indole-3-acetaldehyde mitochondrial transport via diffusion
   Indole-3-acetaldehyde [cytoplasm] <-> Indole-3-acetaldehyde [mitochondrion]

42. pantothenate mitochondrial transport
   (R)-Pantoate [cytoplasm] <-> (R)-Pantoate [mitochondrion]

43. 2-Methylbutanal transport (mitochondrial)
   2-Methylbutanal [cytoplasm] <-> 2-Methylbutanal [mitochondrion]

44. 2-methyl-1-butanol transport (mitochondrial)
   2-methyl-1-butanol [cytoplasm] <-> 2-methyl-1-butanol [mitochondrion]

45. 2-methylpropanal transport (mitochondrial)
   2-methylpropanal [cytoplasm] <-> 2-methylpropanal [mitochondrion]

46. 3-Hexaprenyl-4,5-dihydroxybenzoate transport, mitochondrial
   3-Hexaprenyl-4,5-dihydroxybenzoate [cytoplasm] <-> 3-Hexaprenyl-4,5-dihydroxybenzoate [mitochondrion]

47. 3-methylbutanal transport (mitochondrial)
   3-Methylbutanal [cytoplasm] <-> 3-Methylbutanal [mitochondrion]

48. isoamyl alcohol transport (mitochondrial)
   Isoamyl alcohol [cytoplasm] <-> Isoamyl alcohol [mitochondrion]

49. isobutyl alcohol transport (mitochondrial)
   Isobutyl alcohol [cytoplasm] <-> Isobutyl alcohol [mitochondrion]

50. Tryptophol transport (mitochondrial)
   Indole-3-ethanol [cytoplasm] <-> Indole-3-ethanol [mitochondrion]

51. Isopentenyl diphosphate transport, mitochondrial
   Isopentenyl diphosphate [cytoplasm] <-> Isopentenyl diphosphate [mitochondrion]

52. Phenylacetaldehyde transport (mitochondrial)
   Phenylacetaldehyde [cytoplasm] <-> Phenylacetaldehyde [mitochondrion]

53. all-trans-Pentaprenyl diphosphate transport, mitochondrial
   All trans Pentaprenyl diphosphate [cytoplasm] <-> All trans Pentaprenyl diphosphate [mitochondrion]

54. 10-Formyltetrahydrofolate mitochondrial transport via diffusion
   10-Formyltetrahydrofolate [cytoplasm] <-> 10-Formyltetrahydrofolate [mitochondrion]

55. 5-Methyltetrahydrofolate mitochondrial transport via diffusion
   5-Methyltetrahydrofolate [cytoplasm] <-> 5-Methyltetrahydrofolate [mitochondrion]

56. Propionate transport, diffusion
   Propionate [cytoplasm] <-> Propionate [mitochondrion]

57. 5,6,7,8-Tetrahydrofolate transport, diffusion, mitochondrial
   Tetrahydrofolate [cytoplasm] <-> Tetrahydrofolate [mitochondrion]

58. Glutathione disulfide Mitochondrial permease
   Oxidized glutathione [cytoplasm] <-> Oxidized glutathione [mitochondrion]

59. acetoacetate mitochondrial membrane diffusion
   Acetoacetate [cytoplasm] <-> Acetoacetate [mitochondrion]

60. (S)-Methylmalonate semialdehyde transport to the mitochondria
   (S)-Methylmalonate semialdehyde [cytoplasm] <-> (S)-Methylmalonate semialdehyde [mitochondrion]

61. dihydrofolate reversible mitochondrial transport
   7,8-Dihydrofolate [cytoplasm] <-> 7,8-Dihydrofolate [mitochondrion]

62. all-trans-Hexaprenyl diphosphate Mitochondrial permease
   all-trans-Hexaprenyl diphosphate [cytoplasm] <-> all-trans-Hexaprenyl diphosphate [mitochondrion]

63. 2-Dehydropantoate mitochondrial transport
   2-Dehydropantoate [cytoplasm] <-> 2-Dehydropantoate [mitochondrion]

64. 2-Isopropylmalate transport, diffusion, mitochondrial
   3-Carboxy-3-hydroxy-4-methylpentanoate [cytoplasm] <-> 3-Carboxy-3-hydroxy-4-methylpentanoate [mitochondrion]

65. 3-methyl-2-oxobutanoate transport, diffusion, mitochondrial
   3-Methyl-2-oxobutanoate [cytoplasm] <-> 3-Methyl-2-oxobutanoate [mitochondrion]

66. 3-Methyl-2-oxopentanoate transport, diffusion, mitochondrial
   (S)-3-Methyl-2-oxopentanoate [cytoplasm] <-> (S)-3-Methyl-2-oxopentanoate [mitochondrion]

67. 4-Hydroxybenzoate mitochondrial transport
   4-Hydroxybenzoate [cytoplasm] <-> 4-Hydroxybenzoate [mitochondrion]

68. acetaldehyde mitochondrial diffusion
   Acetaldehyde [mitochondrion] <-> Acetaldehyde [cytoplasm]

69. acetate transport, mitochondrial
   Acetate [cytoplasm] <-> Acetate [mitochondrion]

70. S-adenosyl-L-homocysteine reversible transport, mitochondrial
   S-Adenosyl-L-homocysteine [cytoplasm] <-> S-Adenosyl-L-homocysteine [mitochondrion]

71. CO2 transport (diffusion), mitochondrial
   CO2 [cytoplasm] <-> CO2 [mitochondrion]

72. dihydroxyacetone phosphate transport, mitochondrial
   Dihydroxyacetone phosphate [mitochondrion] <-> Dihydroxyacetone phosphate [cytoplasm]

73. ethanol transport to mitochondria (diffusion)
   Ethanol [cytoplasm] <-> Ethanol [mitochondrion]

74. H2O transport, mitochondrial
   H2O [cytoplasm] <-> H2O [mitochondrion]

75. Hydroxymethylglutaryl-CoA reversible mitochondrial transport
   Hydroxymethylglutaryl-CoA [cytoplasm] <-> Hydroxymethylglutaryl-CoA [mitochondrion]

76. NH3 mitochondrial transport
   Ammonium [cytoplasm] <-> Ammonium [mitochondrion]

77. O2 transport (diffusion)
   Oxygen [cytoplasm] <-> Oxygen [mitochondrion]

78. 2obut transporter (mitochondrial)
   2-Oxobutanoate [cytoplasm] <-> 2-Oxobutanoate [mitochondrion]

79. 2-phenylethanol reversible transport, mitochondrial
   2-Phenylethanol [mitochondrion] <-> 2-Phenylethanol [cytoplasm]